One subsystem of Stanieria-Cyanosphaera (paromita98/RECONSTRUCTION-OF-GENOME-SCALE-METABOLIC-MODEL), a genome-scale metabolic model of Stanieria cyanosphaera: 15 reactions and 2 genes.

- ATP + 2'-Deoxy-5-hydroxymethylcytidine-5'-diphosphate <-> ADP + 2'-Deoxy-5-hydroxymethylcytidine-5'-triphosphate in the cytosol. ATP:2'-deoxy-5-hydroxymethylcytidine-5'-diphosphate phosphotransferase (EC 2.7.4.6), no gene assigned. KEGG R00139; MetaNetX MNXR106405.
- ATP + UDP <-> ADP + UTP in the cytosol. ATP:UDP phosphotransferase (EC 2.7.4.6), no gene assigned. KEGG R00156; MetaNetX MNXR101935.
- ATP + GDP <-> ADP + GTP in the cytosol. ATP:GDP phosphotransferase (EC 2.7.4.6), no gene assigned. KEGG R00330; MetaNetX MNXR96119.
- ATP + NDP <-> ADP + NTP in the cytosol. ATP:nucleoside-diphosphate phosphotransferase (EC 2.7.4.6), no gene assigned. KEGG R00331; MetaNetX MNXR106478.
- ATP + CDP <-> ADP + CTP in the cytosol. ATP:CDP phosphotransferase (EC 2.7.4.6), no gene assigned. KEGG R00570; MetaNetX MNXR101936.
- ATP + IDP <-> ADP + ITP in the cytosol. ATP:IDP phosphotransferase (EC 2.7.4.6), no gene assigned. KEGG R00722; MetaNetX MNXR101941.
- ATP + dADP <-> ADP + dATP in the cytosol. ATP:dADP phosphotransferase (EC 2.7.4.6), no gene assigned. KEGG R01137; MetaNetX MNXR101940.
- ATP + dGDP <-> ADP + dGTP in the cytosol. ATP:dGDP phosphotransferase (EC 2.7.4.6), no gene assigned. KEGG R01857; MetaNetX MNXR96118.
- H+ + ATP + dTMP <-> ADP + dTDP in the cytosol. ATP:dTMP phosphotransferase (EC 2.7.4.12, 2.7.4.13, 2.7.4.9), encoded by NC_019748_1_4152426_4151839. KEGG R02094; MetaNetX MNXR97804.
- ATP + dTDP <-> ADP + TTP in the cytosol. ATP:dTDP phosphotransferase (EC 2.7.4.6), no gene assigned. KEGG R02093; MetaNetX MNXR101937.
- H+ + ATP + dUMP <-> ADP + dUDP in the cytosol. ATP:dUMP phosphotransferase (EC 2.7.4.12, 2.7.4.13, 2.7.4.9), encoded by NC_019748_1_4152426_4151839. KEGG R02098; MetaNetX MNXR105160.
- ATP + dUDP <-> ADP + dUTP in the cytosol. ATP:dUDP phosphotransferase (EC 2.7.4.6), no gene assigned. KEGG R02331; MetaNetX MNXR101938.
- ATP + dCDP <-> ADP + dCTP in the cytosol. ATP:dCDP phosphotransferase (EC 2.7.4.6), no gene assigned. KEGG R02326; MetaNetX MNXR101939.
- ATP + dIDP <-> ADP + dITP in the cytosol. ATP:dIDP phosphotransferase (EC 2.7.4.6), no gene assigned. KEGG R03530; MetaNetX MNXR101934.
- ATP + Deoxynucleoside phosphate <-> ADP + Deoxynucleoside diphosphate in the cytosol. ATP:deoxynucleoside-phosphate phosphotransferase (EC 2.7.4.25, 2.7.4.14, 2.7.4.13), encoded by NC_019748_1_4052243_4050717.

Subsystem: pyrimidine deoxyribonucleotide phosphorylation